Path2Models BMID000000142038: Arginine and proline metabolism
Organism: Blochmannia vafer (strain BVAF)
3 reactions and 5 genes.
The model assigns no subsystems; reactions are grouped by the KEGG pathway of their KEGG reaction, so a group may be only a fragment of its pathway. Arrows are two-way because the pipeline did not curate directions.

1. Carbamoyl-phosphate:L-ornithine carbamoyltransferase (MNXR3940_i), EC 2.1.3.3
   H(+) + L-citrulline zwitterion + phosphate ⇌ L-ornithinium(1+) + carbamoyl phosphate(2-)  (intracellular)
   Genes: BVAF_031

2. Agmatine amidinohydrolase (MNXR558_i), EC 3.5.3.11
   H2O + agmatinium(2+) ⇌ urea + putrescine  (intracellular)
   Genes: BVAF_255

3. Urea amidohydrolase (MNXR5297_i), EC 3.5.1.5
   2 H(+) + urea + H2O ⇌ CO(2) + 2 NH4(+)  (intracellular)
   Genes: BVAF_524 or BVAF_525 or BVAF_526